Lactobacillus acetotolerans strain BM-LA14527 (Tjmoutinho/Lactobacillus): Pentose phosphate pathway
Organism: Lactobacillus acetotolerans
13 reactions and 14 genes.
The model file names no subsystems; reactions are grouped by the subsystem or pathway that their identifiers have in BiGG, VMH, KEGG or MetaCyc, so a group may be only a fragment of its pathway.

- ATP + D-Ribose <=> ADP + H+ + ribose-5-phosphate in the cytosol. ATP:D-ribose 5-phosphotransferase (EC 2.7.1.15), encoded by 1600_._6_._peg_._94.
- ATP + ribose-5-phosphate <=> AMP + H+ + PRPP in the cytosol. ATP:D-ribose-5-phosphate diphosphotransferase (EC 2.7.6.1), encoded by 1600_._6_._peg_._647 or 1600_._6_._peg_._794.
- Ribose 1-phosphate <=> ribose-5-phosphate in the cytosol. D-Ribose 1,5-phosphomutase (EC 5.4.2.2, 5.4.2.7), encoded by 1600_._6_._peg_._418.
- ATP + 2-keto-3-deoxygluconate <=> ADP + H+ + 2-Keto-3-deoxy-6-phosphogluconate in the cytosol. ATP:2-dehydro-3-deoxy-D-gluconate 6-phosphotransferase (EC 2.7.1.178, 2.7.1.45), encoded by 1600_._6_._peg_._389 or 1600_._6_._peg_._400.
- deoxyribose-5-phosphate <=> Acetaldehyde + Glyceraldehyde3-phosphate in the cytosol. 2-deoxy-D-ribose-5-phosphate acetaldehyde-lyase (D-glyceraldehyde-3-phosphate-forming) (EC 4.1.2.4), encoded by 1600_._6_._peg_._917.
- Glyceraldehyde3-phosphate + Sedoheptulose7-phosphate => ribose-5-phosphate + D-Xylulose5-phosphate in the cytosol. Sedoheptulose-7-phosphate:D-glyceraldehyde-3-phosphate glycolaldehyde transferase (EC 2.2.1.1), no gene assigned.
- D-Ribulose5-phosphate <=> D-Xylulose5-phosphate in the cytosol. D-Ribulose-5-phosphate 3-epimerase (EC 5.1.3.1), encoded by 1600_._6_._peg_._364.
- Phosphate + D-Xylulose5-phosphate => H2O + Glyceraldehyde3-phosphate + Acetylphosphate in the cytosol. D-Xylulose 5-phosphate D-glyceraldehyde-3-phosphate-lyase (adding phosphate; acetyl-phosphate-forming) (EC 4.1.2.22, 4.1.2.9), encoded by 1600_._6_._peg_._1486 or 1600_._6_._peg_._1487.
- ADP + H+ + deoxyribose-5-phosphate <=> ATP + Thyminose in the cytosol. Deoxyribokinase (EC 2.7.1.15), encoded by 1600_._6_._peg_._94.
- ATP + GLCN <=> ADP + H+ + 6-Phospho-D-gluconate in the cytosol. ATP:D-Gluconate 6-phosphotransferase (EC 2.7.1.12), encoded by 1600_._6_._peg_._1206 or 1600_._6_._peg_._1206.
- NADP + 6-Phospho-D-gluconate => NADPH + CO2 + D-Ribulose5-phosphate in the cytosol. 6-Phospho-D-gluconate:NADP+ 2-oxidoreductase (decarboxylating) (EC 1.1.1.351, 1.1.1.44), encoded by 1600_._6_._peg_._227.
- NADP + beta-D-Glucose 6-phosphate <=> NADPH + H+ + 6-phospho-D-glucono-1-5-lactone in the cytosol. beta-D-Glucose-6-phosphate:NADP+ 1-oxoreductase (EC 1.1.1.49), encoded by 1600_._6_._peg_._169.
- H2O + 6-phospho-D-glucono-1-5-lactone => H+ + 6-Phospho-D-gluconate in the cytosol. 6-Phospho-D-glucono-1,5-lactone lactonohydrolase (EC 3.1.1.31), encoded by 1600_._6_._peg_._1441.

Genes: 1600_._6_._peg_._94, 1600_._6_._peg_._389, 1600_._6_._peg_._400, 1600_._6_._peg_._364, 1600_._6_._peg_._1441, 1600_._6_._peg_._917, 1600_._6_._peg_._647, 1600_._6_._peg_._794, 1600_._6_._peg_._227, 1600_._6_._peg_._1486, 1600_._6_._peg_._1487, 1600_._6_._peg_._1206, 1600_._6_._peg_._169, 1600_._6_._peg_._418